Methionine Metabolism in Escherichia coli str. K-12 substr. MG1655
Subsystem of reducedModel-iJO-EX_glc(e)-anaerobic (zakandrewking/optSwap), a genome-scale metabolic model of Escherichia coli str. K-12 substr. MG1655. It holds 10 reactions and 10 genes.

1. homoserine O-succinyltransferase (HSST), EC 2.3.1.46
   L-Homoserine + Succinyl-CoA -> CoA + O-Succinyl-L-homoserine  (cytosol)
   Genes: metA [b4013]

2. O-succinylhomoserine lyase (L-cysteine) (SHSL1), EC 2.5.1.48
   L-Cysteine + O-Succinyl-L-homoserine -> L-Cystathionine + H+ + Succinate  (cytosol)
   Genes: metB [b3939]

3. cystathionine b-lyase (CYSTL), EC 4.4.1.8
   L-Cystathionine + H2O -> L-Homocysteine + Ammonium + Pyruvate  (cytosol)
   Genes: malY [b1622] or metC [b3008]

4. homocysteine S-methyltransferase (HCYSMT), EC 2.1.1, 2.1.1.10
   S-Adenosyl-L-methionine + L-Homocysteine -> S-Adenosyl-L-homocysteine + H+ + L-Methionine  (cytosol)
   Genes: mmuM [b0261]

5. S-adenosylhomocysteine nucleosidase (AHCYSNS), EC 3.2.2.9
   S-Adenosyl-L-homocysteine + H2O -> Adenine + S-Ribosyl-L-homocysteine  (cytosol)
   Genes: mtn [b0159]

6. S-ribosylhomocysteine cleavage enzyme (RHCCE), EC 4.4.1.21
   S-Ribosyl-L-homocysteine -> 4,5-dihydroxy-2,3-pentanedione + L-Homocysteine  (cytosol)
   Genes: luxS [b2687]

7. 4,5-dihydroxy-2,3-pentanedione cyclization (spontaneous) (DHPTDCs2)
   4,5-dihydroxy-2,3-pentanedione -> (2R,4S)-2-methyl-2,4-dihydroxydihydrofuran-3-one  (cytosol)
   Genes: none (spontaneous)

8. (2R,4S)-2-methyl-2,3,3,4-tetrahydroxytetrahydrofuran synthesis (spontaneous) (MTHTHFSs)
   H2O + (2R,4S)-2-methyl-2,4-dihydroxydihydrofuran-3-one -> (2R,4S)-2-methyl-2,3,3,4-tetrahydroxytetrahydrofuran  (cytosol)
   Genes: none (spontaneous)

9. methionine synthase (METS), EC 2.1.1.13
   5-Methyltetrahydrofolate + L-Homocysteine -> H+ + L-Methionine + 5,6,7,8-Tetrahydrofolate  (cytosol)
   Genes: metH [b4019] or metE [b3829]

10. methionine adenosyltransferase (METAT), EC 2.5.1.6
   ATP + H2O + L-Methionine -> S-Adenosyl-L-methionine + Phosphate + Diphosphate  (cytosol)
   Genes: metK [b2942]